Pathway: Biosynthesis of nucleotide sugars - Actinoplanes sp. N902-109
KEGG pathway actn01250
Organism: Actinoplanes sp. N902-109 (Prokaryotes > Bacteria > Actinomycetota > Actinoplanes)
Genes are placed on KEGG's reference pathway by orthology. The organism may not use every step.
Class: Pathway map

UDP-MurNAc biosynthesis, Fru-6P => UDP-MurNAc (module M00995, complete in this genome):
1) D-Fructose 6-phosphate => D-Glucosamine 6-phosphate. L-Glutamine + D-Fructose 6-phosphate <=> L-Glutamate + D-Glucosamine 6-phosphate (R00768, EC 2.6.1.16). Catalysed by glutamine---fructose-6-phosphate transaminase (isomerizing): glmS (L083_0984), L083_7219.
2) D-Glucosamine 6-phosphate => alpha-D-Glucosamine 1-phosphate. alpha-D-Glucosamine 1-phosphate <=> D-Glucosamine 6-phosphate (R02060, EC 5.4.2.10). Catalysed by phosphoglucosamine mutase: glmM (L083_0982).
3) alpha-D-Glucosamine 1-phosphate => N-Acetyl-alpha-D-glucosamine 1-phosphate. Acetyl-CoA + alpha-D-Glucosamine 1-phosphate <=> CoA + N-Acetyl-alpha-D-glucosamine 1-phosphate (R05332, EC 2.3.1.157). Catalysed by bifunctional UDP-N-acetylglucosamine pyrophosphorylase / glucosamine-1-phosphate N-acetyltransferase: glmU (L083_7546).
4) N-Acetyl-alpha-D-glucosamine 1-phosphate => UDP-N-acetyl-alpha-D-glucosamine. UTP + N-Acetyl-alpha-D-glucosamine 1-phosphate <=> Diphosphate + UDP-N-acetyl-alpha-D-glucosamine (R00416, EC 2.7.7.23). Catalysed by bifunctional UDP-N-acetylglucosamine pyrophosphorylase / glucosamine-1-phosphate N-acetyltransferase: glmU.
5) UDP-N-acetyl-alpha-D-glucosamine => UDP-N-acetyl-3-(1-carboxyvinyl)-D-glucosamine. Phosphoenolpyruvate + UDP-N-acetyl-alpha-D-glucosamine <=> UDP-N-acetyl-3-(1-carboxyvinyl)-D-glucosamine + Orthophosphate (R00660, EC 2.5.1.7). Catalysed by UDP-N-acetylglucosamine 1-carboxyvinyltransferase: L083_1882, murA (L083_7054).
6) UDP-N-acetyl-3-(1-carboxyvinyl)-D-glucosamine => UDP-N-acetylmuramate. UDP-N-acetylmuramate + NAD+ <=> UDP-N-acetyl-3-(1-carboxyvinyl)-D-glucosamine + NADH + H+ (R03191, EC 1.3.1.98). Catalysed by UDP-N-acetylmuramate dehydrogenase: murB (L083_7734). Alternatively: UDP-N-acetylmuramate + NADP+ <=> UDP-N-acetyl-3-(1-carboxyvinyl)-D-glucosamine + NADPH + H+ (R03192, EC 1.3.1.98). Catalysed by UDP-N-acetylmuramate dehydrogenase: murB.

UDP-Glc biosynthesis, Glc => UDP-Glc (module M00549, complete in this genome):
1) alpha-D-Glucose => alpha-D-Glucose 6-phosphate. ATP + alpha-D-Glucose <=> ADP + alpha-D-Glucose 6-phosphate (R01786, EC 2.7.1.2). Catalysed by glucokinase: L083_1920, glcK (L083_4933), L083_7801. Alternatively: Polyphosphate + alpha-D-Glucose <=> Polyphosphate + alpha-D-Glucose 6-phosphate (R02189, EC 2.7.1.63). Catalysed by polyphosphate glucokinase: ppgK (L083_5201), L083_6616.
2) alpha-D-Glucose 6-phosphate => D-Glucose 1-phosphate. D-Glucose 1-phosphate <=> alpha-D-Glucose 6-phosphate (R00959, EC 5.4.2.2). Catalysed by phosphoglucomutase: pgmA (L083_3824).
3) D-Glucose 1-phosphate => UDP-glucose. UTP + D-Glucose 1-phosphate <=> Diphosphate + UDP-glucose (R00289, EC 2.7.7.9). Catalysed by UTP--glucose-1-phosphate uridylyltransferase: gtaB (L083_7586).

dTDP-L-Rha biosynthesis, Glc-1P => dTDP-L-Rha (module M00793, complete in this genome):
1) D-Glucose 1-phosphate => dTDP-glucose. dTTP + D-Glucose 1-phosphate <=> Diphosphate + dTDP-glucose (R02328, EC 2.7.7.24). Catalysed by glucose-1-phosphate thymidylyltransferase: L083_3142, L083_3224.
2) dTDP-glucose => dTDP-4-oxo-6-deoxy-D-glucose. dTDP-glucose <=> dTDP-4-oxo-6-deoxy-D-glucose + H2O (R06513, EC 4.2.1.46). Catalysed by dTDP-glucose 4,6-dehydratase: acbB (L083_3137), L083_3188, L083_5067, L083_8119.
3) dTDP-4-oxo-6-deoxy-D-glucose <=> dTDP-4-dehydro-beta-L-rhamnose (R06514, EC 5.1.3.13). Catalysed by dTDP-4-dehydrorhamnose 3,5-epimerase: L083_3228.
4) dTDP-4-dehydro-beta-L-rhamnose => dTDP-L-rhamnose. dTDP-L-rhamnose + NADP+ <=> dTDP-4-dehydro-beta-L-rhamnose + NADPH + H+ (R02777, EC 1.1.1.133). Catalysed by dTDP-4-dehydrorhamnose reductase: L083_5958.

GDP-Man biosynthesis, Fru-6P => GDP-Man (module M01000, complete in this genome):
1) D-Fructose 6-phosphate <=> D-Mannose 6-phosphate. D-Mannose 6-phosphate <=> D-Fructose 6-phosphate (R00772, EC 5.3.1.8). Catalysed by mannose-6-phosphate isomerase: mpi (L083_1170); glucose/mannose-6-phosphate isomerase: L083_1168.
2) D-Mannose 6-phosphate <=> D-Mannose 1-phosphate (R01818, EC 5.4.2.8). Catalysed by phosphomannomutase: manB (L083_1166), pmmB (L083_7499).
3) D-Mannose 1-phosphate => GDP-mannose. GTP + D-Mannose 1-phosphate <=> Diphosphate + GDP-mannose (R00885, EC 2.7.7.13). Catalysed by mannose-1-phosphate guanylyltransferase: L083_1906; mannose-1-phosphate guanylyltransferase: manC (L083_1148).

UDP-Gal biosynthesis, Gal => UDP-Gal (module M00554, complete in this genome):
1) alpha-D-Galactose => alpha-D-Galactose 1-phosphate. ATP + alpha-D-Galactose <=> ADP + alpha-D-Galactose 1-phosphate (R01092, EC 2.7.1.6). Catalysed by galactokinase: galK (L083_7536).
2) alpha-D-Galactose 1-phosphate => UDP-alpha-D-galactose. UDP-glucose + alpha-D-Galactose 1-phosphate <=> D-Glucose 1-phosphate + UDP-alpha-D-galactose (R00955, EC 2.7.7.12). Catalysed by UDPglucose--hexose-1-phosphate uridylyltransferase: galT (L083_1057).

UDP-ManNAcA biosynthesis, UDP-GlcNAc => UDP-ManNAcA (module M01014, complete in this genome):
1) UDP-N-acetyl-alpha-D-glucosamine <=> UDP-N-acetyl-D-mannosamine (R00420, EC 5.1.3.14). Catalysed by UDP-N-acetylglucosamine 2-epimerase (non-hydrolysing): L083_7994.
2) UDP-N-acetyl-D-mannosamine => UDP-N-acetyl-D-mannosaminouronate. UDP-N-acetyl-D-mannosamine + 2 NAD+ + H2O <=> UDP-N-acetyl-D-mannosaminouronate + 2 NADH + 2 H+ (R03317, EC 1.1.1.336). Catalysed by UDP-N-acetyl-D-mannosaminuronic acid dehydrogenase: L083_5294.

ADP-LDmanHep biosynthesis, sedoheptulose-7P => ADP-LDmanHep (module M00064, partly present):
1) Sedoheptulose 7-phosphate <=> D-glycero-beta-D-manno-Heptose 7-phosphate (R05645, EC 5.3.1.28). Catalysed by D-sedoheptulose 7-phosphate isomerase: L083_4594.
2) D-glycero-beta-D-manno-Heptose 7-phosphate => D-glycero-beta-D-manno-Heptose 1,7-bisphosphate. ATP + D-glycero-beta-D-manno-Heptose 7-phosphate <=> ADP + D-glycero-beta-D-manno-Heptose 1,7-bisphosphate (R05646, EC 2.7.1.167). Catalysed by D-beta-D-heptose 7-phosphate kinase / D-beta-D-heptose 1-phosphate adenosyltransferase: rfaE (L083_4593).
3) D-glycero-beta-D-manno-Heptose 1,7-bisphosphate => D-glycero-beta-D-manno-Heptose 1-phosphate. Reaction R05647. No gene is listed for this step.
4) D-glycero-beta-D-manno-Heptose 1-phosphate => ADP-D-glycero-beta-D-manno-heptose. ATP + D-glycero-beta-D-manno-Heptose 1-phosphate <=> Diphosphate + ADP-D-glycero-beta-D-manno-heptose (R05644, EC 2.7.7.70). Catalysed by D-beta-D-heptose 7-phosphate kinase / D-beta-D-heptose 1-phosphate adenosyltransferase: rfaE.
5) ADP-D-glycero-beta-D-manno-heptose => ADP-L-glycero-beta-D-manno-heptose. Reaction R05176. No gene is listed for this step.

Further reactions:
  UDP-N-acetyl-alpha-D-glucosamine => UDP-2-acetamido-2,6-dideoxy-beta-L-arabino-hexos-4-ulose. UDP-N-acetyl-alpha-D-glucosamine <=> UDP-2-acetamido-2,6-dideoxy-beta-L-arabino-hexos-4-ulose + H2O (R09697, EC 4.2.1.115). Catalysed by UDP-N-acetylglucosamine 4,6-dehydratase: L083_0617.
  CDP-3,6-dideoxy-D-glucose <=> CDP-3,6-dideoxy-D-mannose (R04266, EC 5.1.3.10). Catalysed by CDP-paratose 2-epimerase: L083_0049.
  UDP-N-acetyl-alpha-D-glucosamine => UDP-N-acetyl-2-amino-2-deoxy-D-glucuronate. UDP-N-acetyl-alpha-D-glucosamine + 2 NAD+ + H2O <=> UDP-N-acetyl-2-amino-2-deoxy-D-glucuronate + 2 NADH + 2 H+ (R00421, EC 1.1.1.136). Catalysed by UDP-N-acetyl-D-glucosamine dehydrogenase: L083_6884, wbpA (L083_7314).
  UDP-N-acetyl-2-amino-2-deoxy-D-glucuronate => UDP-2-acetamido-2-deoxy-alpha-D-ribo-hex-3-uluronate. UDP-N-acetyl-2-amino-2-deoxy-D-glucuronate + NAD+ <=> UDP-2-acetamido-2-deoxy-alpha-D-ribo-hex-3-uluronate + NADH + H+ (R10140, EC 1.1.1.335). Catalysed by UDP-N-acetyl-2-amino-2-deoxyglucuronate dehydrogenase: L083_1494, L083_6344.
  Sedoheptulose 7-phosphate <=> D-glycero-alpha-D-manno-Heptose 7-phosphate (R09769, EC 5.3.1.28). Catalysed by D-sedoheptulose 7-phosphate isomerase: L083_4594.
  dTDP-4-oxo-6-deoxy-D-allose => dTDP-4-oxo-5-C-methyl-L-rhamnose. S-Adenosyl-L-methionine + dTDP-4-oxo-6-deoxy-D-allose <=> S-Adenosyl-L-homocysteine + dTDP-4-oxo-5-C-methyl-L-rhamnose (R11020, EC 2.1.1.-). Catalysed by C-methyltransferase: L083_3187.
  UDP-glucose => UDP-glucuronate. UDP-glucose + H2O + 2 NAD+ <=> UDP-glucuronate + 2 NADH + 2 H+ (R00286, EC 1.1.1.22). Catalysed by UDPglucose 6-dehydrogenase: L083_1139, udgA (L083_5251), ugd (L083_5498), L083_7340.
  UDP-glucose <=> UDP-alpha-D-galactose (R00291, EC 5.1.3.2). Catalysed by UDP-glucose 4-epimerase: L083_0300, L083_2811, L083_4840, L083_7534, L083_7655.
  D-Glucose 1-phosphate => ADP-glucose. ATP + D-Glucose 1-phosphate <=> Diphosphate + ADP-glucose (R00948, EC 2.7.7.27). Catalysed by glucose-1-phosphate adenylyltransferase: glgC (L083_4039).
  dTDP-6-deoxy-beta-L-talose <=> dTDP-L-rhamnose (R10279, EC 5.1.3.25). Catalysed by dTDP-L-rhamnose 4-epimerase: L083_3396.
  alpha-D-Glucose 6-phosphate <=> D-Fructose 6-phosphate (R13199, EC 5.3.1.9). Catalysed by glucose-6-phosphate isomerase: pgi (L083_4812); glucose/mannose-6-phosphate isomerase: L083_1168.
  D-Fructose => D-Fructose 6-phosphate. ATP + D-Fructose <=> ADP + D-Fructose 6-phosphate (R00760, EC 2.7.1.4). Catalysed by fructokinase: frk2 (L083_2231).

Modules complete in this genome:
  UDP-Glc biosynthesis, Glc => UDP-Glc (M00549)
  UDP-Gal biosynthesis, Gal => UDP-Gal (M00554)
  dTDP-L-Rha biosynthesis, Glc-1P => dTDP-L-Rha (M00793)
  UDP-GlcNAc biosynthesis, prokaryotes, Fru-6P => UDP-GlcNAc (M00909)
  UDP-MurNAc biosynthesis, Fru-6P => UDP-MurNAc (M00995)
  UDP-ManNAcA biosynthesis, UDP-GlcNAc => UDP-ManNAcA (M01014)
  GDP-Man biosynthesis, Fru-6P => GDP-Man (M01000)
